# Biosynthesis of cofactors - Escherichia coli K-12 BW2952 (part 2 of 2)
KEGG pathway ebw01240
Organism: Escherichia coli K-12 BW2952 (Prokaryotes > Bacteria > Enterobacteria > Escherichia)
Projected from a reference pathway through KEGG orthologs, so not all of it need apply to this organism.

[Pyridoxal phosphate biosynthesis, erythrose-4P => pyridoxal-P (module M00124, complete in this genome)]
(3) 2-Oxo-3-hydroxy-4-phosphobutanoate <=> O-Phospho-4-hydroxy-L-threonine. O-Phospho-4-hydroxy-L-threonine + 2-Oxoglutarate <=> 2-Oxo-3-hydroxy-4-phosphobutanoate + L-Glutamate (R05085, EC 2.6.1.52). Catalysed by phosphoserine aminotransferase: serC (BWG_0759).
(4) O-Phospho-4-hydroxy-L-threonine => 2-Amino-3-oxo-4-phosphonooxybutyrate. O-Phospho-4-hydroxy-L-threonine + NAD+ <=> 2-Amino-3-oxo-4-phosphonooxybutyrate + NADH + H+ (R05681, EC 1.1.1.262). Catalysed by 4-hydroxythreonine-4-phosphate dehydrogenase: pdxA (BWG_0050).
(5) 2-Amino-3-oxo-4-phosphonooxybutyrate => 3-Amino-2-oxopropyl phosphate. 2-Amino-3-oxo-4-phosphonooxybutyrate <=> 3-Amino-2-oxopropyl phosphate + CO2 (R07406, EC 1.1.1.262). Catalysed by 4-hydroxythreonine-4-phosphate dehydrogenase: pdxA.
(6) 3-Amino-2-oxopropyl phosphate => Pyridoxine phosphate. 3-Amino-2-oxopropyl phosphate + 1-Deoxy-D-xylulose 5-phosphate <=> Pyridoxine phosphate + Orthophosphate + 2 H2O (R05838, EC 2.6.99.2). Catalysed by pyridoxine 5-phosphate synthase: pdxJ (BWG_2328).
(7) Pyridoxine phosphate => Pyridoxal phosphate. Pyridoxine phosphate + Oxygen <=> Hydrogen peroxide + Pyridoxal phosphate (R00278, EC 1.4.3.5). Catalysed by pyridoxamine 5'-phosphate oxidase: pdxH (BWG_1453).

[De novo pyrimidine biosynthesis, glutamine (+ PRPP) => UMP (module M00051, complete in this genome)]
(1) L-Glutamine => Carbamoyl phosphate. 2 ATP + L-Glutamine + HCO3- + H2O <=> 2 ADP + Orthophosphate + L-Glutamate + Carbamoyl phosphate (R00575, EC 6.3.5.5). Catalysed by carbamoyl-phosphate synthase large subunit: carB (BWG_0031); carbamoyl-phosphate synthase small subunit: carA (BWG_0030).
(2) Carbamoyl phosphate => N-Carbamoyl-L-aspartate. Carbamoyl phosphate + L-Aspartate <=> Orthophosphate + N-Carbamoyl-L-aspartate (R01397, EC 2.1.3.2). Catalysed by aspartate carbamoyltransferase catalytic subunit: pyrB (BWG_3953); aspartate carbamoyltransferase regulatory subunit: pyrI (BWG_3952).
(3) N-Carbamoyl-L-aspartate => (S)-Dihydroorotate. (S)-Dihydroorotate + H2O <=> N-Carbamoyl-L-aspartate (R01993, EC 3.5.2.3). Catalysed by dihydroorotase: pyrC (BWG_0910).
(4) (S)-Dihydroorotate => Orotate. (S)-Dihydroorotate + Quinone <=> Orotate + Hydroquinone (R01868, EC 1.3.5.2). Catalysed by dihydroorotate dehydrogenase: pyrD (BWG_0797).
(5) Orotate + 5-Phospho-alpha-D-ribose 1-diphosphate => Orotidine 5'-phosphate. Orotidine 5'-phosphate + Diphosphate <=> Orotate + 5-Phospho-alpha-D-ribose 1-diphosphate (R01870, EC 2.4.2.10). Catalysed by orotate phosphoribosyltransferase: pyrE (BWG_3333).
(6) Orotidine 5'-phosphate => UMP. Orotidine 5'-phosphate <=> UMP + CO2 (R00965, EC 4.1.1.23). Catalysed by orotidine-5'-phosphate decarboxylase: pyrF (BWG_1112).

[Pyrimidine ribonucleotide biosynthesis, UMP => UDP/UTP,CDP/CTP (module M00052, complete in this genome)]
(1) UMP <=> UDP. ATP + UMP <=> ADP + UDP (R00158, EC 2.7.4.22). Catalysed by uridylate kinase: pyrH (BWG_0163).
(2) UDP <=> UTP. ATP + UDP <=> ADP + UTP (R00156, EC 2.7.4.6). Catalysed by nucleoside-diphosphate kinase: ndk (BWG_2282).
(3) UTP => CTP. ATP + UTP + Ammonia <=> ADP + Orthophosphate + CTP (R00571, EC 6.3.4.2). Catalysed by CTP synthase: pyrG (BWG_2515). Alternatively: ATP + UTP + L-Glutamine + H2O <=> ADP + Orthophosphate + CTP + L-Glutamate (R00573, EC 6.3.4.2). Catalysed by CTP synthase: pyrG.
(4) CTP <=> CDP. ATP + CDP <=> ADP + CTP (R00570, EC 2.7.4.6). Catalysed by nucleoside-diphosphate kinase: ndk.

[NAD biosynthesis, aspartate => quinolinate => NAD (module M00115, complete in this genome)]
(1) L-Aspartate => Iminoaspartate. L-Aspartate + Oxygen <=> Iminoaspartate + Hydrogen peroxide (R00481, EC 1.4.3.16). Catalysed by L-aspartate oxidase: nadB (BWG_2338).
(2) Iminoaspartate => Quinolinate. Quinolinate + 2 H2O + Orthophosphate <=> Iminoaspartate + Glycerone phosphate (R04292, EC 2.5.1.72). Catalysed by quinolinate synthase: nadA (BWG_0602).
(3) Quinolinate => Nicotinate D-ribonucleotide. Nicotinate D-ribonucleotide + Diphosphate + CO2 <=> Quinolinate + 5-Phospho-alpha-D-ribose 1-diphosphate (R03348, EC 2.4.2.19). Catalysed by nicotinate-nucleotide pyrophosphorylase (carboxylating): nadC (BWG_0102).
(4) Nicotinate D-ribonucleotide => Deamino-NAD+. ATP + Nicotinate D-ribonucleotide <=> Diphosphate + Deamino-NAD+ (R03005, EC 2.7.7.18). Catalysed by nicotinate-nucleotide adenylyltransferase: nadD (BWG_0510).
(5) Deamino-NAD+ => NAD+. ATP + Deamino-NAD+ + Ammonia <=> AMP + Diphosphate + NAD+ (R00189, EC 6.3.1.5). Catalysed by NAD+ synthase: nadE (BWG_1553).

[Pantothenate biosynthesis, valine/L-aspartate => pantothenate (module M00119, complete in this genome)]
(1) L-Valine <=> 3-Methyl-2-oxobutanoic acid. L-Valine + 2-Oxoglutarate <=> 3-Methyl-2-oxobutanoic acid + L-Glutamate (R01214, EC 2.6.1.42). Catalysed by branched-chain amino acid aminotransferase: ilvE (BWG_3455).
(2) 3-Methyl-2-oxobutanoic acid => 2-Dehydropantoate. 5,10-Methylenetetrahydrofolate + 3-Methyl-2-oxobutanoic acid + H2O <=> Tetrahydrofolate + 2-Dehydropantoate (R01226, EC 2.1.2.11). Catalysed by 3-methyl-2-oxobutanoate hydroxymethyltransferase: panB (BWG_0127).
(3) 2-Dehydropantoate => (R)-Pantoate. (R)-Pantoate + NADP+ <=> 2-Dehydropantoate + NADPH + H+ (R02472, EC 1.1.1.169). Catalysed by 2-dehydropantoate 2-reductase: panE (BWG_0307).
(4) New starting compound: L-Aspartate => beta-Alanine. L-Aspartate <=> beta-Alanine + CO2 (R00489, EC 4.1.1.11). Catalysed by aspartate 1-decarboxylase: panD (BWG_0124).
(5) (R)-Pantoate + beta-Alanine => Pantothenate. ATP + (R)-Pantoate + beta-Alanine <=> AMP + Diphosphate + Pantothenate (R02473, EC 6.3.2.1). Catalysed by pantoate--beta-alanine ligase: panC (BWG_0126).

[Coenzyme A biosynthesis, pantothenate => CoA (module M00120, complete in this genome)]
(1) Pantothenate => D-4'-Phosphopantothenate. ATP + Pantothenate <=> ADP + D-4'-Phosphopantothenate (R03018, EC 2.7.1.33). Catalysed by type I pantothenate kinase: coaA (BWG_3638).
(2) D-4'-Phosphopantothenate => (R)-4'-Phosphopantothenoyl-L-cysteine. CTP + D-4'-Phosphopantothenate + L-Cysteine <=> CMP + Diphosphate + (R)-4'-Phosphopantothenoyl-L-cysteine (R04231, EC 6.3.2.5). Catalysed by phosphopantothenoylcysteine decarboxylase / phosphopantothenate---cysteine ligase: dfp (BWG_3330).
(3) (R)-4'-Phosphopantothenoyl-L-cysteine => Pantetheine 4'-phosphate. (R)-4'-Phosphopantothenoyl-L-cysteine <=> Pantetheine 4'-phosphate + CO2 (R03269, EC 4.1.1.36). Catalysed by phosphopantothenoylcysteine decarboxylase / phosphopantothenate---cysteine ligase: dfp.
(4) Pantetheine 4'-phosphate => Dephospho-CoA. ATP + Pantetheine 4'-phosphate <=> Diphosphate + Dephospho-CoA (R03035, EC 2.7.7.3). Catalysed by pantetheine-phosphate adenylyltransferase: coaD (BWG_3325).
(5) Dephospho-CoA => CoA. ATP + Dephospho-CoA <=> ADP + CoA (R00130, EC 2.7.1.24). Catalysed by dephospho-CoA kinase: coaE (BWG_0097).

[Biotin biosynthesis, pimeloyl-ACP/CoA => biotin (module M00123, complete in this genome)]
(1) Pimeloyl-[acyl-carrier protein] => 8-Amino-7-oxononanoate. Pimeloyl-[acyl-carrier protein] + L-Alanine <=> 8-Amino-7-oxononanoate + Acyl-carrier protein + CO2 (R10124, EC 2.3.1.47). Catalysed by 8-amino-7-oxononanoate synthase: bioF (BWG_0628).
(2) New starting compound: Pimeloyl-CoA => 8-Amino-7-oxononanoate. Pimeloyl-CoA + L-Alanine <=> 8-Amino-7-oxononanoate + CoA + CO2 (R03210, EC 2.3.1.47). Catalysed by 8-amino-7-oxononanoate synthase: bioF.
(3) 8-Amino-7-oxononanoate => 7,8-Diaminononanoate. S-Adenosyl-L-methionine + 8-Amino-7-oxononanoate <=> S-Adenosyl-4-methylthio-2-oxobutanoate + 7,8-Diaminononanoate (R03231, EC 2.6.1.62). Catalysed by adenosylmethionine---8-amino-7-oxononanoate aminotransferase: bioA (BWG_0626).
(4) 7,8-Diaminononanoate => Dethiobiotin. ATP + 7,8-Diaminononanoate + CO2 <=> ADP + Orthophosphate + Dethiobiotin (R03182, EC 6.3.3.3). Catalysed by dethiobiotin synthetase: bioD (BWG_0630), ynfK (BWG_1407).
(5) Dethiobiotin => Biotin. Dethiobiotin + Sulfur donor + 2 S-Adenosyl-L-methionine + 2 e- + 2 H+ <=> Biotin + 2 L-Methionine + 2 5'-Deoxyadenosine (R01078, EC 2.8.1.6). Catalysed by biotin synthase: bioB (BWG_0627).

[Molybdenum cofactor biosynthesis, GTP => molybdenum cofactor (module M00880, complete in this genome)]
(1) GTP => (8S)-3',8-Cyclo-7,8-dihydroguanosine 5'-triphosphate. GTP + S-Adenosyl-L-methionine + Reduced acceptor <=> (8S)-3',8-Cyclo-7,8-dihydroguanosine 5'-triphosphate + 5'-Deoxyadenosine + L-Methionine + Acceptor (R09394, EC 4.1.99.22). Catalysed by GTP 3',8-cyclase: moaA (BWG_0634).
(2) (8S)-3',8-Cyclo-7,8-dihydroguanosine 5'-triphosphate => Precursor Z. (8S)-3',8-Cyclo-7,8-dihydroguanosine 5'-triphosphate + H2O <=> Precursor Z + Diphosphate (R11372, EC 4.6.1.17). Catalysed by cyclic pyranopterin monophosphate synthase: moaC (BWG_0636).
(3) Precursor Z => Molybdopterin. Precursor Z + 2 Thiocarboxy-[sulfur-carrier protein] <=> Molybdopterin + 2 Sulfur-carrier protein (R09395, EC 2.8.1.12). Catalysed by molybdopterin synthase catalytic subunit: moaE (BWG_0638).
(4) Molybdopterin => Adenylated molybdopterin. ATP + Molybdopterin <=> Diphosphate + Adenylated molybdopterin (R09726, EC 2.7.7.75). Catalysed by molybdopterin adenylyltransferase: moaB (BWG_0635); molybdopterin adenylyltransferase: mog (BWG_0009).
(5) Adenylated molybdopterin => Molybdoenzyme molybdenum cofactor. Adenylated molybdopterin + Molybdate <=> Molybdoenzyme molybdenum cofactor + AMP + H2O (R09735, EC 2.10.1.1). Catalysed by molybdopterin molybdotransferase: moeA (BWG_0680).

[Adenine ribonucleotide biosynthesis, IMP => ADP,ATP (module M00049, complete in this genome)]
(1) IMP => N6-(1,2-Dicarboxyethyl)-AMP. GTP + IMP + L-Aspartate <=> GDP + Orthophosphate + N6-(1,2-Dicarboxyethyl)-AMP (R01135, EC 6.3.4.4). Catalysed by adenylosuccinate synthase: purA (BWG_3889).
(2) N6-(1,2-Dicarboxyethyl)-AMP => AMP. N6-(1,2-Dicarboxyethyl)-AMP <=> Fumarate + AMP (R01083, EC 4.3.2.2). Catalysed by adenylosuccinate lyase: purB (BWG_0979).
(3) AMP => ADP. ATP + AMP <=> 2 ADP (R00127, EC 2.7.4.3). Catalysed by adenylate kinase: adk (BWG_0355).
(4) ADP => ATP. ATP + NDP <=> ADP + Nucleoside triphosphate (R00331, EC 2.7.4.6). Catalysed by nucleoside-diphosphate kinase: ndk.

[Lipoic acid biosynthesis, plants and bacteria, octanoyl-ACP => dihydrolipoyl-E2/H (module M00881, complete in this genome)]
(1) Octanoyl-[acp] => [Lipoyl-carrier protein E2]-N6-octanoyl-L-lysine. Octanoyl-[acp] + Lipoyl-carrier protein E2 <=> [Lipoyl-carrier protein E2]-N6-octanoyl-L-lysine + Acyl-carrier protein (R12427, EC 2.3.1.181). Catalysed by lipoyl(octanoyl) transferase: lipB (BWG_0501).
(2) [Lipoyl-carrier protein E2]-N6-octanoyl-L-lysine => Enzyme N6-(dihydrolipoyl)lysine. [Lipoyl-carrier protein E2]-N6-octanoyl-L-lysine + [Fe-S] cluster scaffold protein carrying a [4Fe-4S]2+ cluster + 2 S-Adenosyl-L-methionine + 2 Reduced [2Fe-2S] ferredoxin + 8 H+ <=> Enzyme N6-(dihydrolipoyl)lysine + [Fe-S] cluster scaffold protein + 2 Hydrogen sulfide + 4 Fe2+ + 2 L-Methionine + 2 5'-Deoxyadenosine + 2 Oxidized [2Fe-2S] ferredoxin (R12423, EC 2.8.1.8). Catalysed by lipoyl synthase: lipA (BWG_0499).
(3) From the substrate of step 1: Octanoyl-[acp] => [Glycine cleavage system H]-N6-octanoyl-L-lysine. Octanoyl-[acp] + Glycine cleavage system H <=> [Glycine cleavage system H]-N6-octanoyl-L-lysine + Acyl-carrier protein (R12428, EC 2.3.1.181). Catalysed by lipoyl(octanoyl) transferase: lipB.
(4) [Glycine cleavage system H]-N6-octanoyl-L-lysine => Dihydrolipoylprotein. [Glycine cleavage system H]-N6-octanoyl-L-lysine + [Fe-S] cluster scaffold protein carrying a [4Fe-4S]2+ cluster + 2 S-Adenosyl-L-methionine + 2 Reduced [2Fe-2S] ferredoxin + 8 H+ <=> Dihydrolipoylprotein + [Fe-S] cluster scaffold protein + 2 Hydrogen sulfide + 4 Fe2+ + 2 L-Methionine + 2 5'-Deoxyadenosine + 2 Oxidized [2Fe-2S] ferredoxin (R12424, EC 2.8.1.8). Catalysed by lipoyl synthase: lipA.

[Glutathione biosynthesis, glutamate => glutathione (module M00118, complete in this genome)]
(1) L-Glutamate => gamma-L-Glutamyl-L-cysteine. ATP + L-Glutamate + L-Cysteine <=> ADP + Orthophosphate + gamma-L-Glutamyl-L-cysteine (R00894, EC 6.3.2.2). Catalysed by glutamate---cysteine ligase: gshA (BWG_2429).
(2) gamma-L-Glutamyl-L-cysteine => Glutathione. ATP + gamma-L-Glutamyl-L-cysteine + Glycine <=> ADP + Orthophosphate + Glutathione (R00497, EC 6.3.2.3). Catalysed by glutathione synthase: gshB (BWG_2669).

[Cobalamin biosynthesis, cobyrinate a,c-diamide => cobalamin (module M00122, partly present)]
(1) Cob(II)yrinate a,c diamide => Adenosyl cobyrinate a,c diamide. 2 ATP + 2 Cob(II)yrinate a,c diamide + [Reduced NADPH---hemoprotein reductase] <=> 2 Triphosphate + 2 Adenosyl cobyrinate a,c diamide + [Oxidized NADPH---hemoprotein reductase] (R12184, EC 2.5.1.17). Catalysed by cob(I)alamin adenosyltransferase: btuR (BWG_1099).
(2) Adenosyl cobyrinate a,c diamide => Adenosyl cobyrinate hexaamide. Reaction R05225. No gene is listed for this step.
(3) Adenosyl cobyrinate hexaamide => Adenosyl cobinamide. Reaction R07302. No gene is listed for this step.
(4) Adenosyl cobinamide => Adenosyl cobinamide phosphate. Adenosyl cobinamide + ATP <=> Adenosyl cobinamide phosphate + ADP (R05221, EC 2.7.1.156). Catalysed by adenosylcobinamide kinase / adenosylcobinamide-phosphate guanylyltransferase: cobU (BWG_1787). Alternatively: Adenosyl cobinamide + GTP <=> Adenosyl cobinamide phosphate + GDP (R06558, EC 2.7.1.156). Catalysed by adenosylcobinamide kinase / adenosylcobinamide-phosphate guanylyltransferase: cobU.
(5) Adenosyl cobinamide phosphate => Adenosine-GDP-cobinamide. Adenosyl cobinamide phosphate + GTP <=> Adenosine-GDP-cobinamide + Diphosphate (R05222, EC 2.7.7.62). Catalysed by adenosylcobinamide kinase / adenosylcobinamide-phosphate guanylyltransferase: cobU.
(6) New starting compound: Dimethylbenzimidazole => N1-(5-Phospho-alpha-D-ribosyl)-5,6-dimethylbenzimidazole. Nicotinate D-ribonucleotide + Dimethylbenzimidazole <=> Nicotinate + N1-(5-Phospho-alpha-D-ribosyl)-5,6-dimethylbenzimidazole + H+ (R04148, EC 2.4.2.21). Catalysed by nicotinate-nucleotide--dimethylbenzimidazole phosphoribosyltransferase: cobT (BWG_1785).
(7) N1-(5-Phospho-alpha-D-ribosyl)-5,6-dimethylbenzimidazole => alpha-Ribazole. N1-(5-Phospho-alpha-D-ribosyl)-5,6-dimethylbenzimidazole + H2O <=> alpha-Ribazole + Orthophosphate (R04594, EC 3.1.3.73). Catalysed by alpha-ribazole phosphatase: cobC (BWG_0509).
(8) Adenosine-GDP-cobinamide + alpha-Ribazole => Cobamide coenzyme. Cobamide coenzyme + GMP <=> Adenosine-GDP-cobinamide + alpha-Ribazole (R05223, EC 2.7.8.26). Catalysed by adenosylcobinamide-GDP ribazoletransferase: cobS (BWG_1786).

[C1-unit interconversion, prokaryotes (module M00140, partly present)]
(1) Tetrahydrofolate => 5,10-Methylenetetrahydrofolate. 5,10-Methylenetetrahydrofolate + Glycine + H2O <=> Tetrahydrofolate + L-Serine (R00945, EC 2.1.2.1). Catalysed by glycine hydroxymethyltransferase: glyA (BWG_2315).
(2) 5,10-Methylenetetrahydrofolate <=> 5,10-Methenyltetrahydrofolate. 5,10-Methylenetetrahydrofolate + NADP+ <=> 5,10-Methenyltetrahydrofolate + NADPH (R01220, EC 1.5.1.5). Catalysed by methylenetetrahydrofolate dehydrogenase (NADP+) / methenyltetrahydrofolate cyclohydrolase: folD (BWG_0404).
(3) 5,10-Methenyltetrahydrofolate <=> 10-Formyltetrahydrofolate. 5,10-Methenyltetrahydrofolate + H2O <=> 10-Formyltetrahydrofolate + H+ (R01655, EC 3.5.4.9). Catalysed by methylenetetrahydrofolate dehydrogenase (NADP+) / methenyltetrahydrofolate cyclohydrolase: folD.
(4) 10-Formyltetrahydrofolate => Tetrahydrofolate. Reaction R00943. No gene is listed for this step.

[Further reactions]
* Coproporphyrin III => Fe-coproporphyrin III. Fe-coproporphyrin III + 2 H+ <=> Coproporphyrin III + Fe2+ (R11329, EC 4.99.1.9). Catalysed by protoporphyrin/coproporphyrin ferrochelatase: hemH.
* D-Fructose 6-phosphate => D-Mannose 6-phosphate. D-Mannose 6-phosphate <=> D-Fructose 6-phosphate (R00772, EC 5.3.1.8). Catalysed by mannose-6-phosphate isomerase: manA (BWG_1428).
* D-Glucose 1-phosphate => UDP-glucose. UTP + D-Glucose 1-phosphate <=> Diphosphate + UDP-glucose (R00289, EC 2.7.7.9). Catalysed by UTP--glucose-1-phosphate uridylyltransferase: galU (BWG_1063), galF (BWG_1832).
* UDP-glucose => UDP-glucuronate. UDP-glucose + H2O + 2 NAD+ <=> UDP-glucuronate + 2 NADH + 2 H+ (R00286, EC 1.1.1.22). Catalysed by UDPglucose 6-dehydrogenase: ugd (BWG_1819).
* beta-D-Glucuronoside => D-Glucuronate. H2O + beta-D-Glucuronoside <=> D-Glucuronate + Alcohol (R01478, EC 3.2.1.31). Catalysed by beta-glucuronidase: uidA (BWG_1431).
* Thiamin monophosphate => Thiamine. Thiamin monophosphate + H2O <=> Thiamine + Orthophosphate (R02135, EC 3.1.3.1). Catalysed by alkaline phosphatase: phoA.
* 8-Amino-7-(carboxyamino)nonanoate => Dethiobiotin. 8-Amino-7-(carboxyamino)nonanoate + ATP <=> Dethiobiotin + ADP + Orthophosphate (R12934, EC 6.3.3.3). Catalysed by dethiobiotin synthetase: bioD, ynfK.
* Chorismate => 4-Amino-4-deoxychorismate. Chorismate + L-Glutamine <=> 4-Amino-4-deoxychorismate + L-Glutamate (R01716, EC 2.6.1.85). Catalysed by para-aminobenzoate synthetase component II: pabA (BWG_3052); para-aminobenzoate synthetase component I: pabB (BWG_1625).
* 4-Amino-4-deoxychorismate => 4-Aminobenzoate. 4-Amino-4-deoxychorismate <=> 4-Aminobenzoate + Pyruvate (R05553, EC 4.1.3.38). Catalysed by 4-amino-4-deoxychorismate lyase: pabC (BWG_0944).
* Phylloquinone => Phylloquinol. Phylloquinone + NADH + H+ <=> Phylloquinol + NAD+ (R03816, EC 1.6.5.2). Catalysed by NAD(P)H dehydrogenase (quinone): wrbA (BWG_0858); NAD(P)H dehydrogenase (quinone): ytfG (BWG_3922).
* Heme => Heme O. Heme + H2O + trans,trans-Farnesyl diphosphate <=> Heme O + Diphosphate (R07411, EC 2.5.1.141). Catalysed by heme o synthase: cyoE (BWG_0310).
* GTP => 7,8-Dihydroneopterin 3'-triphosphate. GTP + H2O <=> 7,8-Dihydroneopterin 3'-triphosphate + Formate (R00424, EC 3.5.4.16). Catalysed by GTP cyclohydrolase IA: folE.
* 7,8-Dihydroneopterin 3'-triphosphate => 6-Pyruvoyltetrahydropterin. 7,8-Dihydroneopterin 3'-triphosphate <=> 6-Pyruvoyltetrahydropterin + Triphosphate (R04286, EC 4.2.3.12). Catalysed by 6-pyruvoyltetrahydropterin/6-carboxytetrahydropterin synthase: sscR (BWG_2501).
* 4-Methyl-5-(2-phosphooxyethyl)thiazole + 4-Amino-5-hydroxymethyl-2-methylpyrimidine diphosphate => Thiamin monophosphate. 4-Amino-5-hydroxymethyl-2-methylpyrimidine diphosphate + 4-Methyl-5-(2-phosphooxyethyl)thiazole <=> Diphosphate + Thiamin monophosphate (R03223, EC 2.5.1.3). Catalysed by thiamine-phosphate pyrophosphorylase: thiE.
* Menaquinone => Menaquinol. Menaquinone + H+ + NADH <=> Menaquinol + NAD+ (R02964, EC 1.6.5.2). Catalysed by NAD(P)H dehydrogenase (quinone): wrbA; NAD(P)H dehydrogenase (quinone): ytfG.
* NAD+ => NADP+. ATP + NAD+ <=> ADP + NADP+ (R00104, EC 2.7.1.23). Catalysed by NAD+ kinase: nadK (BWG_2373).
* Dihydrofolate <=> Folate. Dihydrofolate + NAD+ <=> Folate + NADH + H+ (R02235, EC 1.5.1.3). Catalysed by dihydrofolate reductase: folA.
* Folate => Tetrahydrofolate. Tetrahydrofolate + 2 NAD+ <=> Folate + 2 NADH + 2 H+ (R00937, EC 1.5.1.3). Catalysed by dihydrofolate reductase: folA.
* Tetrahydrofolate <=> THF-L-glutamate. ATP + Tetrahydrofolate + L-Glutamate <=> ADP + Orthophosphate + THF-L-glutamate (R00942, EC 6.3.2.17). Catalysed by dihydrofolate synthase / folylpolyglutamate synthase: folC.
* Folate => Tetrahydrofolate. Tetrahydrofolate + 2 NADP+ <=> Folate + 2 NADPH + 2 H+ (R00940, EC 1.5.1.3). Catalysed by dihydrofolate reductase: folA.
* Dihydrofolate <=> Folate. Dihydrofolate + NADP+ <=> Folate + NADPH + H+ (R02236, EC 1.5.1.3). Catalysed by dihydrofolate reductase: folA.
* 4-Amino-5-hydroxymethyl-2-methylpyrimidine => 4-Amino-2-methyl-5-(phosphooxymethyl)pyrimidine. ATP + 4-Amino-5-hydroxymethyl-2-methylpyrimidine <=> ADP + 4-Amino-2-methyl-5-(phosphooxymethyl)pyrimidine (R03471, EC 2.7.1.49). Catalysed by hydroxymethylpyrimidine/phosphomethylpyrimidine kinase: thiD.
* 5-(2-Hydroxyethyl)-4-methylthiazole => 4-Methyl-5-(2-phosphooxyethyl)thiazole. ATP + 5-(2-Hydroxyethyl)-4-methylthiazole <=> ADP + 4-Methyl-5-(2-phosphooxyethyl)thiazole (R04448, EC 2.7.1.50). Catalysed by hydroxyethylthiazole kinase: thiM (BWG_1890).
* Enzyme N6-(dihydrolipoyl)lysine <=> Enzyme N6-(lipoyl)lysine. Enzyme N6-(dihydrolipoyl)lysine + NAD+ <=> Enzyme N6-(lipoyl)lysine + NADH + H+ (R07618, EC 1.8.1.4). Catalysed by dihydrolipoyl dehydrogenase: lpd (BWG_0109).
* Pyridoxal <=> Pyridoxal phosphate. ATP + Pyridoxal <=> ADP + Pyridoxal phosphate (R00174, EC 2.7.1.35). Catalysed by pyridoxine kinase: pdxY (BWG_1451), pdxK (BWG_2180).
* L-Methionine => S-Adenosyl-L-methionine. Orthophosphate + Diphosphate + S-Adenosyl-L-methionine <=> ATP + L-Methionine + H2O (R00177, EC 2.5.1.6). Catalysed by S-adenosylmethionine synthetase: metK (BWG_2664).
* Nicotinamide => Nicotinate. Nicotinamide + H2O <=> Nicotinate + Ammonia (R01268, EC 3.5.1.19). Catalysed by nicotinamidase/pyrazinamidase: pncA (BWG_1581).
* Nicotinate => Nicotinate D-ribonucleotide. Nicotinate D-ribonucleotide + Diphosphate + ADP + Orthophosphate <=> Nicotinate + 5-Phospho-alpha-D-ribose 1-diphosphate + ATP + H2O + H+ (R01724, EC 6.3.4.21). Catalysed by nicotinate phosphoribosyltransferase: pncB (BWG_0783).
* Cob(I)alamin => Cobamide coenzyme. ATP + Cob(I)alamin <=> Triphosphate + Cobamide coenzyme (R01492, EC 2.5.1.154, 2.5.1.17). Catalysed by ethanolamine utilization cobalamin adenosyltransferase: eutT (BWG_2221); cob(I)alamin adenosyltransferase: btuR.
* Pyridoxine <=> Pyridoxine phosphate. ATP + Pyridoxine <=> ADP + Pyridoxine phosphate (R01909, EC 2.7.1.35). Catalysed by pyridoxine kinase: pdxY, pdxK.
* L-Cysteine => [Enzyme]-S-sulfanylcysteine. [Enzyme]-cysteine + L-Cysteine <=> [Enzyme]-S-sulfanylcysteine + L-Alanine (R07460, EC 2.8.1.7). Catalysed by cysteine desulfurase: iscS (BWG_2294).
* Octanoic acid => [Lipoyl-carrier protein E2]-N6-octanoyl-L-lysine. ATP + Octanoic acid + Lipoyl-carrier protein E2 <=> [Lipoyl-carrier protein E2]-N6-octanoyl-L-lysine + AMP + Diphosphate (R12429, EC 6.3.1.20). Catalysed by lipoate---protein ligase: lplA (BWG_4078).
* 7,8-Dihydrobiopterin => Tetrahydrobiopterin. Tetrahydrobiopterin + NADP+ <=> 7,8-Dihydrobiopterin + NADPH + H+ (R11765, EC 1.5.1.3). Catalysed by dihydrofolate reductase: folA.
* THF-polyglutamate <=> THF-polyglutamate. ATP + THF-polyglutamate(n) + L-Glutamate <=> ADP + Orthophosphate + THF-polyglutamate(n+1) (R04241, EC 6.3.2.17). Catalysed by dihydrofolate synthase / folylpolyglutamate synthase: folC.

[Other genes on the map]
* yhbT (BWG_2861): predicted lipid carrier protein [K24843]

[Modules complete in this genome]
* Riboflavin biosynthesis, plants and bacteria, GTP => riboflavin/FMN/FAD (M00125)
* Tetrahydrofolate biosynthesis, GTP => THF (M00126)
* Thiamine biosynthesis, prokaryotes, AIR (+ DXP/tyrosine) => TMP/TPP (M00127)
* Adenine ribonucleotide biosynthesis, IMP => ADP,ATP (M00049)
* De novo pyrimidine biosynthesis, glutamine (+ PRPP) => UMP (M00051)
* Pyrimidine ribonucleotide biosynthesis, UMP => UDP/UTP,CDP/CTP (M00052)
* NAD biosynthesis, aspartate => quinolinate => NAD (M00115)
* Menaquinone biosynthesis, chorismate (+ polyprenyl-PP) => menaquinol (M00116)
* Ubiquinone biosynthesis, prokaryotes, chorismate (+ polyprenyl-PP) => ubiquinol (M00117)
* Glutathione biosynthesis, glutamate => glutathione (M00118)
* Pantothenate biosynthesis, valine/L-aspartate => pantothenate (M00119)
* Coenzyme A biosynthesis, pantothenate => CoA (M00120)
* Heme biosynthesis, plants and bacteria, glutamate => heme (M00121)
* Biotin biosynthesis, pimeloyl-ACP/CoA => biotin (M00123)
* Pyridoxal phosphate biosynthesis, erythrose-4P => pyridoxal-P (M00124)
* Pimeloyl-ACP biosynthesis, BioC-BioH pathway, malonyl-ACP => pimeloyl-ACP (M00572)
* Siroheme biosynthesis, glutamyl-tRNA => siroheme (M00846)
* Lipoic acid biosynthesis, plants and bacteria, octanoyl-ACP => dihydrolipoyl-E2/H (M00881)
* Molybdenum cofactor biosynthesis, GTP => molybdenum cofactor (M00880)
* Ubiquinone biosynthesis, O2-independent, prokaryotes, chorismate (+ polyprenyl-PP) => ubiquinol (M00989)
